# De Novo Triacylglycerol Biosynthesis TG(16:0/20:2(11Z,14Z)/18:2(9Z,12Z)) (PW141761)

Organism: Mus musculus
Category: Metabolic
Propagated by homology from PW033663

## Summary
A triglyceride (TG, triacylglycerol, TAG, or triacylglyceride) is an ester derived from glycerol and three fatty acids. Triglycerides are the main constituents of body fat in humans and other animals, as well as vegetable fat. They are also present in the blood to enable the bidirectional transference of adipose fat and blood glucose from the liver, and are a major component of human skin oils. (Wikipedia) De novo biosynthesis of triglycerides is also known as the phosphatidic acid pathway, and it is mainly associated with the liver and adipose tissue. All membrane-localized enzymes are coloured dark green in the image. First, dihydroxyacetone phosphate (or glycerone phosphate) from glycolysis is used by the cytosolic enzyme glycerol-3-phosphate dehydrogenase [NAD(+)] to synthesize sn-glycerol 3-phosphate. Second, the mitochondrial outer membrane enzyme glycerol-3-phosphate acyltransferase esterifies an acyl-group to the sn-1 position of sn-glycerol 3-phosphate to form 1-acyl-sn-glycerol 3-phosphate (lysophosphatidic acid or LPA). The next three steps are localized to the endoplasmic reticulum membrane. The enzyme 1-acyl-sn-glycerol-3-phosphate acyltransferase converts LPA into phosphatidic acid (1,2-diacyl-sn-glycerol 3-phosphate) by esterifying an acyl-group to the sn-2 position of the glycerol backbone. Next, magnesium-dependent phosphatidate phosphatase catalyzes the conversion of phosphatidic acid into diacylglycerol. Last, the enzyme diacylglycerol O-acyltransferase synthesizes triacylglycerol from diacylglycerol and a fatty acyl-CoA.

## Reactions among these elements
1. Dihydroxyacetone phosphate + NADH => Glycerol 3-phosphate + NAD; enzyme: Glycerol-3-phosphate dehydrogenase [NAD(+)], cytoplasmic (Gpd1)
2. LysoPA(16:0/0:0) + Eicosadienoyl-CoA => Coenzyme A + PA(16:0/20:2(11Z,14Z)); enzyme: 1-Acyl-sn-glycerol-3-phosphate acyltransferase (Agpat2)
3. PA(16:0/20:2(11Z,14Z)) + Water => DG(16:0/20:2(11Z,14Z)/0:0) + Phosphate; enzyme: Phosphatidate phosphatase (Lpin1)
4. DG(16:0/20:2(11Z,14Z)/0:0) + Linoleoyl-CoA => TG(16:0/20:2(11Z,14Z)/18:2(9Z,12Z)) + Coenzyme A; enzyme: Diacylglycerol O-acyltransferase

## Proteins
Glycerol-3-phosphate dehydrogenase [NAD(+)], cytoplasmic (Gpd1, P13707); Glycerol-3-phosphate dehydrogenase [NAD(+)], cytoplasmic (Gpd1, Q5DTS5); Glycerol-3-phosphate acyltransferase; 1-acyl-sn-glycerol-3-phosphate acyltransferase

## Genes in the diagram
Gpam, Agpat1, Lpin1, Dgat1

## Metabolites
Coenzyme A; DG(16:0/20:2(11Z,14Z)/0:0); Dihydroxyacetone phosphate; Eicosadienoyl-CoA; Glycerol 3-phosphate; Hydrogen Ion; Linoleoyl-CoA; LysoPA(16:0/0:0); NAD; NADH; PA(16:0/20:2(11Z,14Z)); Phosphate; TG(16:0/20:2(11Z,14Z)/18:2(9Z,12Z)); Water